Valine, leucine, and isoleucine metabolism in Streptococcus mutans TCI 75
Subsystem of AGORA2 Streptococcus mutans TCI 75, a genome-scale metabolic model of Streptococcus mutans TCI 75, version 2.01. It holds 26 reactions and 24 genes.

reaction | equation | compartment | EC | gene rule | PMID
(R)-2,3-Dihydroxy-3-methylpentanoate:NADP+ oxidoreductase | (R)-2,3-Dihydroxy-3-methylpentanoate + NADP+ <-> (R)-3-Hydroxy-3-methyl-2-oxopentanoate + H+ + NADPH | cytosol | 1.1.1.86 | (K5A_RS0100990 or ilvC) or (ilvC or K5A_RS0100990) | -
(S)-2-Aceto-2-hydroxybutanoate isomerase | (S)-2-Aceto-2-hydroxybutanoate <-> (R)-3-Hydroxy-3-methyl-2-oxopentanoate | cytosol | 1.1.1.86, 5.4.99.3 | (ilvC or K5A_RS0100990) or (ilvC or K5A_RS0100990) | -
acyl-CoA dehydrogenase (Isobutiryl-CoA) | 2 isobutyryl-CoA(4-) + O2 -> 2 2-Methylprop-2-enoyl-CoA + 2 H2O | cytosol | 1.3.8.1 | K5A_RS0104280 | -
dihydroxy-acid dehydratase (2,3-dihydroxy-3-methylbutanoate) | (R)-2,3-Dihydroxy-3-methylbutanoate -> 3-methyl-2-oxobutanoate + H2O | cytosol | 4.2.1.9 | WP_002262431.1 or K5A_RS0109470 | -
3-methyl-2-oxobutanoate synthase | 3-Carboxy-3-hydroxy-4-methylpentanoate + CoA + H+ <-> 3-methyl-2-oxobutanoate + Acetyl-CoA + H2O | cytosol | 2.3.3.13, 4.1.3.12 | I6L88_RS02730 or K5A_RS0106170 | -
Valine Transaminase | 2-Oxoglutarate + L-valine <-> 3-methyl-2-oxobutanoate + L-glutamate | cytosol | 2.6.1.42, 2.6.1.6 | K5A_RS0105420 | -
Isoleucine Transaminase | 2-Oxoglutarate + L-isoleucine <-> 3-methyl-2-oxopentanoate + L-glutamate | cytosol | 2.6.1.42 | K5A_RS0105420 | -
2-oxoisovalerate dehydrogenase (acylating; 3-methyl-2-oxopentanoate) | 3-methyl-2-oxopentanoate + CoA + NAD+ -> 2-methylbutanoyl-CoA(4-) + CO2 + NADH | cytosol | 1.2.1.25 | - | -
(S)-2-methylbutanoyl-CoA:oxygen 2,3-oxidoreductase | 2 2-methylbutanoyl-CoA(4-) + O2 -> 2 2-methylcrotonoyl-CoA(4-) + 2 H2O | cytosol | 1.3.8.1 | K5A_RS0104280 | -
Leucine Transaminase | 2-Oxoglutarate + L-leucine <-> 4-methyl-2-oxopentanoate + L-glutamate | cytosol | 2.6.1.42, 2.6.1.6, 2.6.1.67 | K5A_RS0105420 | -
2-oxoisovalerate dehydrogenase (acylating; 4-methyl-2-oxopentaoate) | 4-methyl-2-oxopentanoate + CoA + NAD+ <-> CO2 + Isovaleryl-CoA + NADH | cytosol | 1.2.1.25 | - | -
Dihydroxy-acid dehydratase (2,3-dihydroxy-3-methylpentanoate) | (R)-2,3-Dihydroxy-3-methylpentanoate -> 3-methyl-2-oxopentanoate + H2O | cytosol | 4.2.1.9 | K5A_RS0109470 or WP_002262431.1 | -
(2R,3S)-3-methylmalate:NAD+ oxidoreductase | D-erythro-3-Methylmalate + NAD+ -> 2-Oxobutanoate + CO2 + NADH | cytosol | - | K5A_RS0106165 or WP_002262707.1 or WP_019316511.1 | -
(S)-2-Aceto-2-hydroxybutanoate pyruvate-lyase (carboxylating) | 2-Oxobutanoate + Hydroxy ethyl Thiamin diphosphate <-> (S)-2-Aceto-2-hydroxybutanoate + Thiamine diphosphate | cytosol | 2.2.1.6 | ((ilvN or K5A_RS0100985) and K5A_RS0100980) or (I6L88_RS07820 or WP_002267740.1) | -
pyruvatethiamin diphosphate acetaldehydetransferase | H+ + Pyruvate + Thiamine diphosphate -> CO2 + Hydroxy ethyl Thiamin diphosphate | cytosol | 2.2.1.6 | ((ilvN or K5A_RS0100985) and K5A_RS0100980) or K5A_RS0106445 or (K5A_RS0106325 and K5A_RS0106320) or (WP_002267740.1 or I6L88_RS07820) | -
2-Acetolactate pyruvate-lyase (carboxylating) | (S)-2-Acetolactate + Thiamine diphosphate <-> Hydroxy ethyl Thiamin diphosphate + Pyruvate | cytosol | 2.2.1.6 | ((K5A_RS0100985 or ilvN) and K5A_RS0100980) or K5A_RS0106445 or (I6L88_RS07820 or WP_002267740.1) | -
acetolactate synthase | H+ + 2 Pyruvate -> (S)-2-Acetolactate + CO2 | cytosol | 2.2.1.6 | WP_002267740.1 or I6L88_RS07820 | -
(S)-2-Acetolactate isomerase | (S)-2-Acetolactate <-> 2-Oxo-3-hydroxyisovalerate | cytosol | 5.4.99.3, 1.1.1.86 | K5A_RS0100990 or ilvC | -
ketol-acid reductoisomerase (2,3-dihydroxy-3-methylbutanoate) | (R)-2,3-Dihydroxy-3-methylbutanoate + NADP+ <-> 2-Oxo-3-hydroxyisovalerate + H+ + NADPH | cytosol | 1.1.1.86 | (K5A_RS0100990 or ilvC) or (K5A_RS0100990 or ilvC) | -
ketol-acid reductoisomerase (2,3-dihydroxy-3-methylbutanoate) | (R)-2,3-Dihydroxy-3-methylbutanoate + NADP+ <-> (S)-2-Acetolactate + H+ + NADPH | cytosol | 1.1.1.86 | (K5A_RS0100990 or ilvC) or (K5A_RS0100990 or ilvC) | -
Lipoamide synthase | S-Acetyldihydrolipoamide + Thiamine diphosphate -> Hydroxy ethyl Thiamin diphosphate + lipoamide | cytosol | 1.2.4.1 | K5A_RS0106325 and K5A_RS0106320 | -
3-isopropylmalate dehydrogenase (EC 1.1.1.85) | 3-Carboxy-2-hydroxy-4-methylpentanoate + NAD+ <-> 3-Carboxy-4-methyl-2-oxopentanoate + H+ + NADH | cytosol | 1.1.1.85 | (WP_002262707.1 or WP_019316511.1 or K5A_RS0106165) or (K5A_RS0106165 or WP_019316511.1 or WP_002262707.1) | -
2-Oxo-4-methyl-3-carboxypentanoate decarboxylation | 3-Carboxy-4-methyl-2-oxopentanoate + H+ -> 4-methyl-2-oxopentanoate + CO2 | cytosol | 1.1.1.85 | WP_002262707.1 or WP_019316511.1 or K5A_RS0106165 | -
3-isopropylmalate dehydratase | 3-Carboxy-2-hydroxy-4-methylpentanoate <-> 2-Isopropylmaleate + H2O | cytosol | 4.2.1.33 | (leuD or K5A_RS0106155) or (leuC or K5A_RS0106160) or ((leuD or K5A_RS0106155) and (leuC or K5A_RS0106160)) | -
2-isopropylmalate hydratase | 2-Isopropylmaleate + H2O <-> 3-Carboxy-3-hydroxy-4-methylpentanoate | cytosol | 4.2.1.33 | (K5A_RS0106155 or leuD) or (K5A_RS0106160 or leuC) or ((K5A_RS0106160 or leuC) and (K5A_RS0106155 or leuD)) | -
(2R,3S)-2-methylmalyl-CoA hydro-lyase (2-methylfumaryl-CoA-forming) | L-erythro-3-Methylmalyl-CoA <-> H2O + H+ + Mesaconyl-CoA | cytosol | - | WP_002266868.1 | -